One subsystem of Path2Models BMID000000140641, a genome-scale metabolic model of Acinetobacter baumannii MDR-ZJ06: 12 reactions and 14 genes.
The model assigns no subsystems; reactions are grouped by the KEGG pathway of their KEGG reaction, so a group may be only a fragment of its pathway. Arrows are two-way because the pipeline did not curate directions.

1. 4-Hydroxyphenylpyruvate:oxygen oxidoreductase (hydroxylating,decarboxylating), EC 1.13.11.27
   CO(2) + homogentisate <=> 3-(4-hydroxyphenyl)pyruvate + dioxygen  (intracellular)
   Genes: ABZJ_03804

2. L-tyrosine:2-oxoglutarate aminotransferase, EC 2.6.1.1, 2.6.1.5, 2.6.1.57, 2.6.1.9
   2-oxoglutarate + L-tyrosine zwitterion <=> 3-(4-hydroxyphenyl)pyruvate + L-glutamate  (intracellular)
   Genes: ABZJ_02969 or ABZJ_00667 or ABZJ_00103

3. L-Tyrosine:oxygen oxidoreductase (deaminating), EC 1.4.3.2
   H(+) + H2O + dioxygen + L-tyrosine zwitterion <=> H(+) + NH4(+) + 3-(4-hydroxyphenyl)pyruvate + hydrogen peroxide  (intracellular)
   Genes: ABZJ_00103 or ABZJ_00667 or ABZJ_02969

4. L-tyrosine:pyruvate aminotransferase, EC 2.6.1.58
   pyruvate + L-tyrosine zwitterion <=> 3-(4-hydroxyphenyl)pyruvate + L-alanine zwitterion  (intracellular)
   Genes: ABZJ_00103 or ABZJ_00667 or ABZJ_02969

5. Tyramine:oxygen oxidoreductase(deaminating)(flavin-containing), EC 1.4.3.21, 1.4.3.22, 1.4.3.4, 1.4.3.6, 1.4.9.2
   H2O + dioxygen + tyramine <=> NH4(+) + hydrogen peroxide + (4-hydroxyphenyl)acetaldehyde  (intracellular)
   Genes: ABZJ_02147

6. 4-(2-Aminoethyl)-1,2-benzenediol:oxygen oxidoreductase(deaminating)(flavin-containing), EC 1.4.3.21, 1.4.3.4, 1.4.3.6, 1.4.9.2
   H2O + dopamine + dioxygen <=> 3,4-dihydroxyphenylacetaldehyde + NH4(+) + hydrogen peroxide  (intracellular)
   Genes: ABZJ_02147

7. Succinate-semialdehyde:NADP+ oxidoreductase, EC 1.2.1.16, 1.2.1.79
   2 H(+) + succinate(2-) + NADPH <=> 4-oxobutanoate + H2O + NADP(+)  (intracellular)
   Genes: ABZJ_00847 or ABZJ_01530 or ABZJ_03666

8. Succinate-semialdehyde:NAD+ oxidoreductase, EC 1.2.1.16, 1.2.1.24
   2 H(+) + NADH(2-) + succinate(2-) <=> 4-oxobutanoate + H2O + NAD(+)  (intracellular)
   Genes: ABZJ_00847 or ABZJ_01530 or ABZJ_03666

9. 3,4-dihydroxyphenylethyleneglycol:NAD+ oxidoreductase, EC 1.1.1.1
   3,4-dihydroxyphenylethyleneglycol + NAD(+) <=> H(+) + NADH(2-) + 3,4-dihydroxymandelaldehyde  (intracellular)
   Genes: ABZJ_01978 or ABZJ_02450 or ABZJ_03152

10. 4-Maleylacetoacetate cis-trans-isomerase, EC 5.2.1.2
   4-maleylacetoacetate <=> 4-fumarylacetoacetate(2-)  (intracellular)
   Genes: ABZJ_03801

11. 4-fumarylacetoacetate fumarylhydrolase, EC 3.7.1.2
   H2O + 4-fumarylacetoacetate(2-) <=> H(+) + acetoacetate + fumarate(2-)  (intracellular)
   Genes: ABZJ_03800

12. 5-Carboxymethyl-2-hydroxymuconate delta2,delta4-2-oxo,delta3-isomerase, EC 5.3.3.10
   (3E)-5-oxopent-3-ene-1,2,5-tricarboxylate <=> 5-Carboxy-2-oxohept-3-enedioate  (intracellular)
   Genes: ABZJ_02448

Subsystem: Tyrosine metabolism